iSR432 (desmondlun/MOST): pyrimidine metabolism
Organism: an organism or community that the file does not name
22 reactions.

1. nucleoside-diphosphatekinase(ATP:UDP), EC 2.7.4.6
   ATP C10H12N5O13P3 + UDP C9H11N2O12P2 <=> ADP C10H12N5O10P2 + UTP C9H11N2O15P3  (cytosol)

2. CTPsynthase(NH3), EC 6.3.4.2
   ATP C10H12N5O13P3 + Ammonium + UTP C9H11N2O15P3 => ADP C10H12N5O10P2 + CTP C9H12N3O14P3 + 2 H+ + Phosphate  (cytosol)

3. nucleoside-diphosphatekinase(ATP:CDP), EC 2.7.4.6
   ATP C10H12N5O13P3 + CDP C9H12N3O11P2 <=> ADP C10H12N5O10P2 + CTP C9H12N3O14P3  (cytosol)

4. carbamoyl-phosphatesynthase(glutamine-hydrolysing), EC 6.3.5.5
   2 ATP C10H12N5O13P3 + gln-L + H2O + Bicarbonate => 2 ADP C10H12N5O10P2 + Carbamoyl phosphate + glu-L + 2 H+ + Phosphate  (cytosol)

5. aspartatecarbamoyltransferase, EC 2.1.3.2
   asp-L + Carbamoyl phosphate => N-Carbamoyl-L-aspartate + H+ + Phosphate  (cytosol)

6. dihydroorotase, EC 3.5.2.3
   (S)-Dihydroorotate + H2O <=> N-Carbamoyl-L-aspartate + H+  (cytosol)

7. thymidinekinase(ATP:thymidine), EC 2.7.1.21
   ATP C10H12N5O13P3 + Thymidine C10H14N2O5 => ADP C10H12N5O10P2 + DTMP C10H13N2O8P + H+  (cytosol)

8. dTMPkinase, EC 2.7.4.9
   ATP C10H12N5O13P3 + DTMP C10H13N2O8P <=> ADP C10H12N5O10P2 + DTDP C10H13N2O11P2  (cytosol)

9. nucleoside-diphosphatekinase(ATP:dTDP), EC 2.7.4.6
   ATP C10H12N5O13P3 + DTDP C10H13N2O11P2 <=> ADP C10H12N5O10P2 + DTTP C10H13N2O14P3  (cytosol)

10. orotatephosphoribosyltransferase, EC 2.4.1.10
   Orotidine 5'-phosphate + Diphosphate <=> Orotate C5H3N2O4 + 5-Phospho-alpha-D-ribose 1-diphosphate  (cytosol)

11. uracilphosphoribosyltransferase, EC 2.4.2.9
   5-Phospho-alpha-D-ribose 1-diphosphate + Uracil => Diphosphate + UMP C9H11N2O9P  (cytosol)

12. cytidylatekinase(CMP), EC 2.7.4.14
   ATP C10H12N5O13P3 + CMP C9H12N3O8P <=> ADP C10H12N5O10P2 + CDP C9H12N3O11P2  (cytosol)

13. ribonucleoside-diphosphatereductase(CDP), EC 1.17.4.1
   CDP C9H12N3O11P2 + Reduced thioredoxin => DCDP C9H12N3O10P2 + H2O + Oxidized thioredoxin  (cytosol)

14. nucleoside-diphosphatekinase(ATP:dCDP), EC 2.7.4.6
   ATP C10H12N5O13P3 + DCDP C9H12N3O10P2 <=> ADP C10H12N5O10P2 + DCTP C9H12N3O13P3  (cytosol)

15. cytidylatekinase(dCMP), EC 2.7.4.14
   ATP C10H12N5O13P3 + DCMP C9H12N3O7P <=> ADP C10H12N5O10P2 + DCDP C9H12N3O10P2  (cytosol)

16. thioredoxinreductase(NADPH), EC 1.8.1.9
   H+ + Nicotinamide adenine dinucleotide phosphate - reduced + Oxidized thioredoxin => Nicotinamide adenine dinucleotide phosphate + Reduced thioredoxin  (cytosol)

17. ribonucleoside-diphosphatereductase(UDP), EC 1.17.4.1
   Reduced thioredoxin + UDP C9H11N2O12P2 => DUDP C9H11N2O11P2 + H2O + Oxidized thioredoxin  (cytosol)

18. nucleoside-diphosphatekinase(ATP:dUDP), EC 2.7.4.6
   ATP C10H12N5O13P3 + DUDP C9H11N2O11P2 <=> ADP C10H12N5O10P2 + DUTP C9H11N2O14P3  (cytosol)

19. dUTPdiphosphatase, EC 3.6.1.23
   DUTP C9H11N2O14P3 + H2O => DUMP C9H11N2O8P + H+ + Diphosphate  (cytosol)

20. thymidylatesynthase, EC 2.1.1.45
   DUMP C9H11N2O8P + 5,10-Methylenetetrahydrofolate => 7,8-Dihydrofolate + DTMP C10H13N2O8P  (cytosol)

21. orotidine-5'-phosphatedecarboxylase, EC 4.1.1.23
   H+ + Orotidine 5'-phosphate => CO2 + UMP C9H11N2O9P  (cytosol)

22. dihydooroticaciddehydrogenase(quinone8), EC 1.3.3.1
   (S)-Dihydroorotate + Nicotinamide adenine dinucleotide => Orotate C5H3N2O4 + Nicotinamide adenine dinucleotide - reduced + H+  (cytosol)